One subsystem of bin2_SPAdes_re-assembly_contigs.fa_assembly.RAST.mdl (vicru93/Community-scale-metabolic-modelling-in-AD), a genome-scale metabolic model of an organism or community that the file does not name: 19 reactions and 5 genes.
The model file names no subsystems; reactions are grouped by the subsystem or pathway that their identifiers have in BiGG, VMH, KEGG or MetaCyc, so a group may be only a fragment of its pathway.

1. ATP:cob(I)yrinic acid-a,c-diamide Cobeta-adenosyltransferase, EC 2.5.1.17
   ATP + H+ + Cob(I)yrinate diamide => Triphosphate + Adenosyl cobyrinate diamide  (cytosol)
   Genes: bin2_SPAdes_re-assembly_contigs.fa_assembly.RAST.CDS.1474 and bin2_SPAdes_re-assembly_contigs.fa_assembly.RAST.CDS.1474_mRNA

2. [c0], EC 2.5.1.17
   2 ATP + Reduced-Flavoproteins + 2 Cbi(II) <=> 3 H+ + 2 Triphosphate + 2 Adenosyl cobinamide + Oxidized-Flavoproteins  (cytosol)
   Genes: bin2_SPAdes_re-assembly_contigs.fa_assembly.RAST.CDS.1474 and bin2_SPAdes_re-assembly_contigs.fa_assembly.RAST.CDS.1474_mRNA

3. ATP:cob(I)alamin Co-beta-adenosyltransferase, EC 2.5.1.17
   ATP + Cbl <=> Calomide + Triphosphate  (cytosol)
   Genes: bin2_SPAdes_re-assembly_contigs.fa_assembly.RAST.CDS.1474 and bin2_SPAdes_re-assembly_contigs.fa_assembly.RAST.CDS.1474_mRNA

4. Adenosyl cobinamide kinase, EC 2.7.1.156
   ATP + Adenosyl cobinamide => Adenosyl cobinamide phosphate + ADP + H+  (cytosol)

5. Adenosyl cobinamide phosphate guanyltransferase, EC 2.7.7.62
   GTP + Adenosyl cobinamide phosphate => Adenosylcobinamide-GDP + PPi + H+  (cytosol)

6. Adenosylcobalamin 5'-phosphate synthase, EC 2.7.8.26
   alpha-Ribazole + Adenosylcobinamide-GDP => H+ + GMP + Calomide  (cytosol)

7. ATP:cobinamide Cobeta-adenosyltransferase, EC 2.5.1.17
   ATP + H+ + Cobinamide => Triphosphate + Adenosyl cobinamide  (cytosol)
   Genes: bin2_SPAdes_re-assembly_contigs.fa_assembly.RAST.CDS.1474 and bin2_SPAdes_re-assembly_contigs.fa_assembly.RAST.CDS.1474_mRNA

8. Fe(II):oxygen oxidoreductase, EC 1.16.3.1
   O2 + 4 H+ + 4 Fe2+ => 2 H2O + 4 fe3  (cytosol)
   Genes: bin2_SPAdes_re-assembly_contigs.fa_assembly.RAST.CDS.1856

9. 5-aminolevulinate hydro-lyase (adding 5-aminolevulinate and cyclizing; porphobilinogen-forming), EC 4.2.1.24
   2 5-Aminolevulinate => 2 H2O + H+ + Porphobilinogen  (cytosol)

10. porphobilinogen:(4-[2-carboxyethyl]-3-[carboxymethyl]pyrrol-2-yl)methyltransferase (hydrolysing), EC 4.3.1.8, 2.5.1.61
   4 Porphobilinogen + H2O => 4 NH3 + Hydroxymethylbilane  (cytosol)

11. Hydroxymethylbilane hydro-lyase(cyclizing), EC 4.2.1.75
   Hydroxymethylbilane <=> H2O + UroporphyrinogenIII  (cytosol)
   Genes: bin2_SPAdes_re-assembly_contigs.fa_assembly.RAST.CDS.28 and bin2_SPAdes_re-assembly_contigs.fa_assembly.RAST.CDS.28_mRNA

12. S-Adenosyl-L-methionine:uroporphyrin-III C-methyltransferase, EC 2.1.1.107
   2 S-Adenosyl-L-methionine + UroporphyrinogenIII => 2 S-Adenosyl-homocysteine + H+ + Precorrin 2  (cytosol)

13. S-Adenosyl-L-methionine:uroporphyrin-III C-methyltransferase, EC 1.3.1.76
   Precorrin 2 + NAD => Sirohydrochlorin + NADH + 2 H+  (cytosol)

14. S-Adenosyl-L-methionine:uroporphyrin-III C-methyltransferase, EC 4.99.1.4
   Sirohydrochlorin + Fe2+ => 2 H+ + Siroheme  (cytosol)

15. Uroporphyrinogen-III carboxy-lyase, EC 4.1.1.37
   4 H+ + UroporphyrinogenIII => 4 CO2 + CoproporphyrinogenIII  (cytosol)

16. coproporphyrinogen-III:S-adenosyl-L-methionine oxidoreductase(decarboxylating), EC 1.3.98.3, 1.3.99.22
   CoproporphyrinogenIII + 2 S-Adenosyl-L-methionine => 2 CO2 + 2 L-Methionine + ProtoporphyrinogenIX + 2 5'-Deoxyadenosine  (cytosol)

17. Nicotinate-nucleotide:dimethylbenzimidazole phospho-D-ribosyltransferase, EC 2.4.2.21
   Nicotinate ribonucleotide + Dimethylbenzimidazole => H+ + Niacin + alpha-Ribazole 5'-phosphate  (cytosol)

18. alpha-ribazole 5-phosphate phosphatase, EC 3.1.3.73
   alpha-Ribazole 5'-phosphate + H2O => alpha-Ribazole + Phosphate  (cytosol)

19. protoheme ferro-lyase (protoporphyrin-forming), EC 4.99.1.1
   Protoporphyrin + Fe2+ => Heme + 2 H+  (cytosol)

Subsystem: Porphyrin and chlorophyll metabolism